One subsystem of 485.9947 (emmamglass/Bacterial_Pathogens_GENRE_Database), a genome-scale metabolic model of Neisseria gonorrhoeae: 4 reactions and 8 genes.
The model file names no subsystems; reactions are grouped by the subsystem or pathway that their identifiers have in BiGG, VMH, KEGG or MetaCyc, so a group may be only a fragment of its pathway.
Gene identifiers with a prefix, such as rxy:Rxyl_0854, appear to be sequence matches in KEGG and can belong to other species.

1. Phosphatidylglycerol:Membrane-Derived-Oligosaccharide-D-Glucose Glycerophosphotransferase, EC 2.7.8.20
   Diglucosyl-diacylglycerol + Phosphatidylglycerol ⇌ Glycerophosphoglycoglycerolipid + 1,2-Diacyl-sn-glycerol  (cytosol)
   Genes: rxy:Rxyl_0854 or hsd:SD1D_2114

2. ATP:1,2-diacylglycerol 3-phosphotransferase, EC 2.7.1.107
   1,2-Diacyl-sn-glycerol + ATP ⇌ ADP + H+ + 1,2-diacyl-sn-glycerol 3-phosphate  (cytosol)
   Genes: ngk:NGK_0296 or apr:Apre_0330

3. Acyl-Coa:1-Acyl-Sn-Glycerol-3-Phosphate 2-O-Acyltransferase, EC 2.3.1.51
   CoA + 2 H+ + 1,2-diacyl-sn-glycerol 3-phosphate ⇌ 1-Acyl-sn-glycerol 3-phosphate + Acyl-CoA  (cytosol)
   Genes: ngo:NGO0611 or ngo:NGO2069

4. acyl-CoA:sn-glycerol-3-phosphate 1-O-acyltransferase, EC 2.3.1.15
   Glycerol-3-phosphate + H+ + Acyl-CoA ⇌ CoA + 1-Acyl-sn-glycerol 3-phosphate  (cytosol)
   Genes: ngo:NGO0858 or ngk:NGK_2652

Genes: ngo:NGO0611, ngo:NGO2069, ngo:NGO0858, ngk:NGK_2652, ngk:NGK_0296, apr:Apre_0330, rxy:Rxyl_0854, hsd:SD1D_2114

Subsystem: Glycerolipid metabolism